Folate biosynthesis - Methylomonas sp. EFPC1
KEGG pathway meep00790
Organism: Methylomonas sp. EFPC1 (Prokaryotes > Bacteria > other Gammaproteobacteria > Methylomonas)
Genes are placed on KEGG's reference pathway by orthology. The organism may not use every step.
Only part of this genome's gene assignments is listed here.
Class: Metabolism > Metabolism of cofactors and vitamins

PreQ1 biosynthesis, GTP => 7-Aminomethyl-7-deazaguanine (module M00988, complete in this genome)
1. GTP => Formamidopyrimidine nucleoside triphosphate. GTP + H2O <=> Formamidopyrimidine nucleoside triphosphate (R00428, EC 3.5.4.16). Catalysed by GTP cyclohydrolase IA: folE (JWZ98_06445).
2. Formamidopyrimidine nucleoside triphosphate => 2,5-Diaminopyrimidine nucleoside triphosphate. Formamidopyrimidine nucleoside triphosphate + H2O <=> 2,5-Diaminopyrimidine nucleoside triphosphate + Formate (R05046, EC 3.5.4.16). Catalysed by GTP cyclohydrolase IA: folE.
3. 2,5-Diaminopyrimidine nucleoside triphosphate <=> 2,5-Diamino-6-(5'-triphosphoryl-3',4'-trihydroxy-2'-oxopentyl)-amino-4-oxopyrimidine (R05048, EC 3.5.4.16). Catalysed by GTP cyclohydrolase IA: folE.
4. 2,5-Diamino-6-(5'-triphosphoryl-3',4'-trihydroxy-2'-oxopentyl)-amino-4-oxopyrimidine => 7,8-Dihydroneopterin 3'-triphosphate. 7,8-Dihydroneopterin 3'-triphosphate + H2O <=> 2,5-Diamino-6-(5'-triphosphoryl-3',4'-trihydroxy-2'-oxopentyl)-amino-4-oxopyrimidine (R04639, EC 3.5.4.16). Catalysed by GTP cyclohydrolase IA: folE.
5. 7,8-Dihydroneopterin 3'-triphosphate => 6-Carboxy-5,6,7,8-tetrahydropterin. Reaction R09959.
6. 6-Carboxy-5,6,7,8-tetrahydropterin => 7-Carboxy-7-carbaguanine. 6-Carboxy-5,6,7,8-tetrahydropterin <=> 7-Carboxy-7-carbaguanine + Ammonia (R10002, EC 4.3.99.3). Catalysed by 7-carboxy-7-deazaguanine synthase: queE (JWZ98_17990).
7. 7-Carboxy-7-carbaguanine => 7-Cyano-7-carbaguanine. 2 ATP + Ammonia + 7-Carboxy-7-carbaguanine <=> 2 AMP + 2 Diphosphate + 7-Cyano-7-carbaguanine (R09978, EC 6.3.4.20). Catalysed by 7-cyano-7-deazaguanine synthase: queC (JWZ98_17985).
8. 7-Cyano-7-carbaguanine => 7-Aminomethyl-7-carbaguanine. 7-Aminomethyl-7-carbaguanine + 2 NADP+ <=> 7-Cyano-7-carbaguanine + 2 NADPH + 2 H+ (R07605, EC 1.7.1.13). Catalysed by 7-cyano-7-deazaguanine reductase: queF (JWZ98_16370).

Tetrahydrofolate biosynthesis, GTP => THF (module M00126, partly present)
1. GTP => Formamidopyrimidine nucleoside triphosphate. Reaction R00428 (folE), as in step 1 of module M00988.
2. Formamidopyrimidine nucleoside triphosphate => 2,5-Diaminopyrimidine nucleoside triphosphate. Reaction R05046 (folE), as in step 2 of module M00988.
3. 2,5-Diaminopyrimidine nucleoside triphosphate => 2,5-Diamino-6-(5'-triphosphoryl-3',4'-trihydroxy-2'-oxopentyl)-amino-4-oxopyrimidine. Reaction R05048 (folE), as in step 3 of module M00988.
4. 2,5-Diamino-6-(5'-triphosphoryl-3',4'-trihydroxy-2'-oxopentyl)-amino-4-oxopyrimidine => 7,8-Dihydroneopterin 3'-triphosphate. Reaction R04639 (folE), as in step 4 of module M00988.
5. 7,8-Dihydroneopterin 3'-triphosphate => Dihydroneopterin phosphate. Reaction R04638.
6. Dihydroneopterin phosphate => 7,8-Dihydroneopterin. Reaction R04621.
- Alternative to steps 5-6: 7,8-Dihydroneopterin 3'-triphosphate => 7,8-Dihydroneopterin. 7,8-Dihydroneopterin 3'-triphosphate + 3 H2O <=> 7,8-Dihydroneopterin + 3 Orthophosphate (R04620, EC 3.1.3.1). Catalysed by alkaline phosphatase: JWZ98_06140.
7. 7,8-Dihydroneopterin => 6-(Hydroxymethyl)-7,8-dihydropterin. 7,8-Dihydroneopterin <=> Glycolaldehyde + 6-(Hydroxymethyl)-7,8-dihydropterin (R03504, EC 4.1.2.25). Catalysed by 7,8-dihydroneopterin aldolase/epimerase/oxygenase: folB (JWZ98_20085).
8. 6-(Hydroxymethyl)-7,8-dihydropterin => 6-Hydroxymethyl-7,8-dihydropterin diphosphate. ATP + 6-(Hydroxymethyl)-7,8-dihydropterin <=> AMP + 6-Hydroxymethyl-7,8-dihydropterin diphosphate (R03503, EC 2.7.6.3). Catalysed by 2-amino-4-hydroxy-6-hydroxymethyldihydropteridine diphosphokinase: folK (JWZ98_00910), folK (JWZ98_20090).
9. From the product of step 7: 6-(Hydroxymethyl)-7,8-dihydropterin => Dihydropteroate. 6-(Hydroxymethyl)-7,8-dihydropterin + 4-Aminobenzoate <=> Dihydropteroate + H2O (R03066, EC 2.5.1.15). Catalysed by dihydropteroate synthase: folP (JWZ98_07645).
10. From the product of step 8: 6-Hydroxymethyl-7,8-dihydropterin diphosphate => Dihydropteroate. 6-Hydroxymethyl-7,8-dihydropterin diphosphate + 4-Aminobenzoate <=> Diphosphate + Dihydropteroate (R03067, EC 2.5.1.15). Catalysed by dihydropteroate synthase: folP.
11. Dihydropteroate => Dihydrofolate. ATP + Dihydropteroate + L-Glutamate <=> ADP + Orthophosphate + Dihydrofolate (R02237, EC 6.3.2.12, 6.3.2.17). Catalysed by dihydrofolate synthase / folylpolyglutamate synthase: folC (JWZ98_11020).
12. Dihydrofolate <=> Tetrahydrofolate. Reaction R00936 or R00939.

Further reactions
- GTP => 2,5-Diamino-6-(5-phospho-D-ribosylamino)pyrimidin-4(3H)-one. GTP + 4 H2O <=> Formate + 2,5-Diamino-6-(5-phospho-D-ribosylamino)pyrimidin-4(3H)-one + 2 Orthophosphate (R00425, EC 3.5.4.25). Catalysed by GTP cyclohydrolase II: ribA (JWZ98_22325); 3,4-dihydroxy 2-butanone 4-phosphate synthase / GTP cyclohydrolase II: ribB (JWZ98_11085).
- GTP => (8S)-3',8-Cyclo-7,8-dihydroguanosine 5'-triphosphate. GTP + S-Adenosyl-L-methionine + Reduced acceptor <=> (8S)-3',8-Cyclo-7,8-dihydroguanosine 5'-triphosphate + 5'-Deoxyadenosine + L-Methionine + Acceptor (R09394, EC 4.1.99.22). Catalysed by GTP 3',8-cyclase: moaA (JWZ98_19675).
- (8S)-3',8-Cyclo-7,8-dihydroguanosine 5'-triphosphate => Precursor Z. (8S)-3',8-Cyclo-7,8-dihydroguanosine 5'-triphosphate + H2O <=> Precursor Z + Diphosphate (R11372, EC 4.6.1.17). Catalysed by cyclic pyranopterin monophosphate synthase: moaC (JWZ98_22005).
- Molybdopterin => Adenylated molybdopterin. ATP + Molybdopterin <=> Diphosphate + Adenylated molybdopterin (R09726, EC 2.7.7.75). Catalysed by molybdopterin adenylyltransferase: moaB (JWZ98_01955).
- 7,8-Dihydroneopterin => 7,8-Dihydroxanthopterin. 7,8-Dihydroneopterin + Oxygen <=> 7,8-Dihydroxanthopterin + Formate + Glycolaldehyde (R11037, EC 1.13.11.81). Catalysed by 7,8-dihydroneopterin aldolase/epimerase/oxygenase: folB.
- 7,8-Dihydroneopterin <=> 7,8-Dihydromonapterin (R11073, EC 5.1.99.8). Catalysed by 7,8-dihydroneopterin aldolase/epimerase/oxygenase: folB.
- Tetrahydrofolate <=> THF-L-glutamate. ATP + Tetrahydrofolate + L-Glutamate <=> ADP + Orthophosphate + THF-L-glutamate (R00942, EC 6.3.2.17). Catalysed by dihydrofolate synthase / folylpolyglutamate synthase: folC.
- Molybdoenzyme molybdenum cofactor => Guanylyl molybdenum cofactor. Molybdoenzyme molybdenum cofactor + GTP <=> Guanylyl molybdenum cofactor + Diphosphate (R11581, EC 2.7.7.77). Catalysed by molybdenum cofactor guanylyltransferase: mobA (JWZ98_16870).
- Chorismate => 4-Amino-4-deoxychorismate. Chorismate + L-Glutamine <=> 4-Amino-4-deoxychorismate + L-Glutamate (R01716, EC 2.6.1.85). Catalysed by para-aminobenzoate synthetase component I: pabB (JWZ98_13845).
- 4-Amino-4-deoxychorismate => 4-Aminobenzoate. 4-Amino-4-deoxychorismate <=> 4-Aminobenzoate + Pyruvate (R05553, EC 4.1.3.38). Catalysed by 4-amino-4-deoxychorismate lyase: pabC (JWZ98_04585).
- 7,8-Dihydromethanopterin => 5,6,7,8-Tetrahydromethanopterin. 5,6,7,8-Tetrahydromethanopterin + Acceptor <=> 7,8-Dihydromethanopterin + Reduced acceptor (R10802, EC 1.5.99.15). Catalysed by dihydromethanopterin reductase (acceptor): JWZ98_13585.
- THF-polyglutamate <=> THF-polyglutamate. ATP + THF-polyglutamate(n) + L-Glutamate <=> ADP + Orthophosphate + THF-polyglutamate(n+1) (R04241, EC 6.3.2.17). Catalysed by dihydrofolate synthase / folylpolyglutamate synthase: folC.

Modules complete in this genome
- PreQ1 biosynthesis, GTP => 7-Aminomethyl-7-deazaguanine (M00988)
